AGORA2 Salmonella enterica subsp enterica serovar Paratyphi C strain: Flavonoid, isoflavonoid, and polyphenol metabolism
Organism: Salmonella enterica subsp enterica serovar Paratyphi C strain
22 reactions and 21 genes.

reaction | equation | compartment | EC | gene rule | PMID
S-Adenosyl-L-methionine:zymosterol C-methyltransferase | S-Adenosyl-L-methionine + zymosterol <=> S-Adenosyl-L-homocysteine + Fecosterol + H+ | cytosol | - | SPC_RS15230 or WP_000816243.1 | -
S-Adenosyl-L-methionine: Cycloartenol Methyltransferase | S-Adenosyl-L-methionine + Cycloartenol <=> 24-Methylenecycloartanol + S-Adenosyl-L-homocysteine + H+ | cytosol | - | SPC_RS15230 or WP_000816243.1 | -
S-Adenosyl-L-methionine:cytochrome-c-L-lysine N6-methyltransferase | Protein N6,N6-dimethyl-L-lysine + S-Adenosyl-L-methionine <=> Protein N6,N6,N6-trimethyl-L-lysine + S-Adenosyl-L-homocysteine | cytosol | - | SPC_RS07185 | -
S-Adenosyl-L-methionine:calmodulin-L-lysine N6-methyltransferase | S-Adenosyl-L-methionine + Calmodulin L-lysine <=> S-Adenosyl-L-homocysteine + Calmodulin N6-methyl-L-lysine + H+ | cytosol | - | SPC_RS07185 | -
S-adenosyl-L-methionine:16-methoxy-2,3-dihydro-3-hydroxytabersonine N-methyltransferase | 16-Methoxy-2,3-dihydro-3-hydroxytabersonine + S-Adenosyl-L-methionine <=> S-Adenosyl-L-homocysteine + Deacetoxyvindoline + H+ | cytosol | - | SPC_RS00930 or WP_000805489.1 | -
S-Adenosyl-L-methionine:5,7,4-trihydroxyflavone 4-O-methyltransferase | S-Adenosyl-L-methionine + Apigenin <=> Acacetin + S-Adenosyl-L-homocysteine + H+ | cytosol | - | SPC_RS11475 or WP_000098879.1 | -
hydroxycinnamoyl-CoA:anthocyanidin 3,5-diglucoside 5-O-glucoside-6-O-hydroxycinnamoyltransferase | Caffeoyl-CoA + Pelargonidin 3,5-di-beta-D-glucoside <=> CoA + H+ + Pelargonidin 3-glucoside 5-caffeoylglucoside | cytosol | - | SPC_RS19585 | -
hydroxycinnamoyl-CoA:anthocyanidin 3,5-diglucoside 5-O-glucoside-6-O-hydroxycinnamoyltransferase | Caffeoyl-CoA + Delphinidin 3,5-diglucoside <=> CoA + Delphinidin 3-glucoside 5-caffoyl-glucoside + H+ | cytosol | - | SPC_RS19585 | -
hydroxycinnamoyl-CoA:anthocyanidin 3,5-diglucoside 5-O-glucoside-6-O-hydroxycinnamoyltransferase | 4-coumaroyl-CoA(4-) + Pelargonidin 3,5-di-beta-D-glucoside <=> Pelargonidin 3-O-beta-D-glucoside 5-O-(6-coumaroyl-beta-D-glucoside) + CoA | cytosol | - | SPC_RS19585 | -
hydroxycinnamoyl-CoA:anthocyanidin 3,5-diglucoside 5-O-glucoside-6-O-hydroxycinnamoyltransferase | 4-coumaroyl-CoA(4-) + Delphinidin 3,5-diglucoside <=> Delphinidin 3-O-beta-D-glucoside 5-O-(6-coumaroyl-beta-D-glucoside) + CoA | cytosol | - | SPC_RS19585 | -
hydroxycinnamoyl-CoA:anthocyanidin 3,5-diglucoside 5-O-glucoside-6-O-hydroxycinnamoyltransferase | Caffeoyl-CoA + Cyanin <=> Cyanidin 3-glucoside 5-caffeoylglucoside + CoA + H+ | cytosol | - | SPC_RS19585 | -
hydroxycinnamoyl-CoA:anthocyanidin 3,5-diglucoside 5-O-glucoside-6-O-hydroxycinnamoyltransferase | 4-coumaroyl-CoA(4-) + Cyanin <=> Cyanidin 3-O-beta-D-glucoside 5-O-(6-coumaroyl-beta-D-glucoside) + CoA | cytosol | - | SPC_RS19585 | -
Kievitone-hydrate hydro-lyase | Kievitone hydrate <=> H2O + Kievitone | cytosol | - | SPC_RS10055 | -
4-Methylumbelliferyl-acetate acylhydrolase | 4-Methylumbelliferyl acetate + H2O <=> Acetate + H+ + Hymecromone | cytosol | - | SPC_RS02485 or WP_000801774.1 | -
Malonyl-CoA:anthranilate N-malonyltransferase | anthranilate + Malonyl-CoA <=> CoA + N-Malonylanthranilate | cytosol | - | WP_001186670.1 or SPC_RS01085 | -
(R)-mandelate:NAD+ 2-oxidoreductase | NAD+ + (R)-Mandelate <=> Benzoylformate + H+ + NADH | cytosol | - | SPC_RS17930 or WP_000799940.1 or WP_001289136.1 | -
RCH2NH2:oxygen oxidoreductase(deaminating)(flavin-containing) | H2O + H+ + O2 + RCH2NH2 => Aldehyde + Hydrogen peroxide + Ammonium | cytosol | - | WP_001094307.1 | -
quercetin:oxygen 2,3-oxidoreductase (decyclizing) | O2 + Quercetin <=> 2-Protocatechoylphloroglucinolcarboxylate + carbon monoxide | cytosol | - | WP_000639790.1 or WP_000809969.1 | -
(R)-(+)-Citronellal:NAD+ Oxidoreductase | H2O + NAD+ + (R)-(+)-Citronellal <=> Citronellate + 2 H+ + NADH | cytosol | - | SPC_RS17930 or WP_000799940.1 or WP_001289136.1 | -
(S)-(-)-Citronellal:NAD+ Oxidoreductase | H2O + NAD+ + (S)-3,7-Dimethyloct-6-enal <=> Citronellate + 2 H+ + NADH | cytosol | - | WP_000799940.1 or WP_001289136.1 or SPC_RS17930 | -
violaxanthin-neoxanthin isomerase (epoxide-opening) | Violaxanthin <=> Neoxanthin | cytosol | - | SPC_RS23515 or SPC_RS03815 | -
violaxanthin-neoxanthin isomerase (epoxide-opening) | 9-cis-Neoxanthin <=> 9-cis-Violaxanthin | cytosol | - | SPC_RS23515 or SPC_RS03815 | -

Genes: SPC_RS15230, WP_000816243.1, SPC_RS07185, SPC_RS19585, SPC_RS10055, SPC_RS02485, WP_000801774.1, WP_001186670.1, SPC_RS01085, SPC_RS00930, WP_000805489.1, SPC_RS17930, WP_000799940.1, WP_001289136.1, WP_001094307.1, WP_000639790.1, WP_000809969.1, SPC_RS11475, WP_000098879.1, SPC_RS23515, SPC_RS03815